One subsystem of EMBL GEMs Dorea formicigenerans ATCC 27755, a genome-scale metabolic model of Dorea formicigenerans ATCC 27755: 13 reactions and 14 genes.
The model file names no subsystems; reactions are grouped by the subsystem or pathway that their identifiers have in BiGG, VMH, KEGG or MetaCyc, so a group may be only a fragment of its pathway.

1. Aspartate kinase, EC 2.7.2.4
   L-Aspartate + ATP <-> 4-Phospho-L-aspartate + ADP  (cytosol)
   Genes: NQ560_RS09335 or NQ560_RS07520

2. L-allo-threonine dehydrogenase, EC 1.1.1.381
   L-Allo-threonine + Nicotinamide adenine dinucleotide phosphate <-> L-2-Amino-3-oxobutanoate + H+ + Nicotinamide adenine dinucleotide phosphate - reduced  (cytosol)
   Genes: NQ560_RS07430

3. Homoserine dehydrogenase (NADPH), EC 1.1.1.3
   L-Homoserine + Nicotinamide adenine dinucleotide phosphate <-> L-Aspartate 4-semialdehyde + H+ + Nicotinamide adenine dinucleotide phosphate - reduced  (cytosol)
   Genes: NQ560_RS09340 or NQ560_RS06325

4. Dihydrodipicolinate synthase
   L-Aspartate 4-semialdehyde + Pyruvate -> 2,3-Dihydrodipicolinate + H+ + 2 H2O  (cytosol)
   Genes: dapA

5. Dihydrodipicolinate reductase (NADPH), EC 1.3.1.26
   2,3-Dihydrodipicolinate + H+ + Nicotinamide adenine dinucleotide phosphate - reduced -> Nicotinamide adenine dinucleotide phosphate + 2,3,4,5-Tetrahydrodipicolinate  (cytosol)
   Genes: dapB

6. Tetrahydrodipicolinate succinylase, EC 2.3.1.117
   H2O + Succinyl-CoA + 2,3,4,5-Tetrahydrodipicolinate -> Coenzyme A + N-Succinyl-2-L-amino-6-oxoheptanedioate  (cytosol)

7. Succinyldiaminopimelate transaminase, EC 2.6.1.17
   2-Oxoglutarate + N-Succinyl-LL-2,6-diaminoheptanedioate <-> L-Glutamate + N-Succinyl-2-L-amino-6-oxoheptanedioate  (cytosol)
   Genes: NQ560_RS11340

8. Homoserine kinase, EC 2.7.1.39
   ATP + L-Homoserine -> ADP + H+ + O-Phospho-L-homoserine  (cytosol)

9. Threonine synthase, EC 4.2.3.1
   H2O + O-Phospho-L-homoserine -> Phosphate + L-Threonine  (cytosol)
   Genes: thrC

10. Succinyl-diaminopimelate desuccinylase, EC 3.5.1.18
   H2O + N-Succinyl-LL-2,6-diaminoheptanedioate -> LL-2,6-Diaminoheptanedioate + Succinate  (cytosol)
   Genes: NQ560_RS00770

11. Diaminopimelate epimerase, EC 5.1.1.7
   LL-2,6-Diaminoheptanedioate <-> Meso-2,6-Diaminoheptanedioate  (cytosol)
   Genes: dapF or dapF

12. Diaminopimelate decarboxylase, EC 4.1.1.20
   Meso-2,6-Diaminoheptanedioate + H+ -> CO2 + L-Lysine  (cytosol)
   Genes: NQ560_RS05655 or NQ560_RS08160

13. Lysine decarboxylase, EC 4.1.1.18
   H+ + L-Lysine -> 1,5-Diaminopentane + CO2  (cytosol)
   Genes: NQ560_RS14665

Subsystem: Threonine and Lysine Metabolism